# Cardiolipin Biosynthesis CL(i-12:0/i-22:0/i-19:0/a-21:0) (SMP0054531, PW055439)

Organism: Homo sapiens
Category: Disease

## Summary
Cardiolipin (CL) is an important component of the inner mitochondrial membrane where it constitutes about 20% of the total lipid composition. It is essential for the optimal function of numerous enzymes that are involved in mitochondrial energy metabolism. (Wikipedia) Cardiolipin biosynthesis occurs mainly in the mitochondria, but there also exists an alternative synthesis route for CDP-diacylglycerol that takes place in the endoplasmic reticulum. This second route may supplement this pathway. All membrane-localized enzymes are coloured dark green in the image. First, dihydroxyacetone phosphate (or glycerone phosphate) from glycolysis is used by the cytosolic enzyme glycerol-3-phosphate dehydrogenase [NAD(+)] to synthesize sn-glycerol 3-phosphate. Second, the mitochondrial outer membrane enzyme glycerol-3-phosphate acyltransferase esterifies an acyl-group to the sn-1 position of sn-glycerol 3-phosphate to form 1-acyl-sn-glycerol 3-phosphate (lysophosphatidic acid or LPA). Third, the enzyme 1-acyl-sn-glycerol-3-phosphate acyltransferase converts LPA into phosphatidic acid (PA or 1,2-diacyl-sn-glycerol 3-phosphate) by esterifying an acyl-group to the sn-2 position of the glycerol backbone. PA is then transferred to the inner mitochondrial membrane to continue cardiolipin synthesis. Fourth, magnesium-dependent phosphatidate cytidylyltransferase catalyzes the conversion of PA into CDP-diacylglycerol. Fifth, CDP-diacylglycerol--glycerol-3-phosphate 3-phosphatidyltransferase synthesizes phosphatidylglycerophosphate (PGP). Sixth, phosphatidylglycerophosphatase and protein-tyrosine phosphatase dephosphorylates PGP to form phosphatidylglycerol (PG). Last, cardiolipin synthase catalyzes the synthesis of cardiolipin by transferring a phosphatidyl group from a second CDP-diacylglycerol to PG. It requires a divalent metal cation cofactor. Newly synthesized cardiolipins undergo remodeling, a process carried out by the enzyme tafazzin. A mutated tafazzin gene disrupts this post-synthetic remodeling and causes Barth syndrome (BTHS), an X-linked human disease (PMID: 16973164). BTHS patients seem to lack acyl specificity and consequently, many potential cardiolipin species can exist (PMID: 16226238).

## Reactions
1. NADH + Dihydroxyacetone phosphate + Hydrogen Ion => NAD + Glycerol 3-phosphate; catalyst: Glycerol-3-phosphate dehydrogenase [NAD(+)], cytoplasmic (GPD1)
2. Isododecanoyl-CoA + Glycerol 3-phosphate => Coenzyme A + LPA(i-12:0/0:0); catalyst: Glycerol-3-phosphate acyltransferase 1, mitochondrial (GPAM)
3. LPA(i-12:0/0:0) + Isodocosanoyl-CoA => Coenzyme A + PA(i-12:0/i-22:0); catalyst: 1-acyl-sn-glycerol-3-phosphate acyltransferase epsilon (AGPAT5)
4. PA(i-12:0/i-22:0) + Cytidine triphosphate => CDP-DG(i-12:0/i-22:0) + Pyrophosphate; catalyst: Phosphatidate cytidylyltransferase 2 (CDS2); EC 2.7.7.41
5. CDP-DG(i-12:0/i-22:0) + Glycerol 3-phosphate => Cytidine monophosphate + PGP(i-12:0/i-22:0); catalyst: CDP-diacylglycerol--glycerol-3-phosphate 3-phosphatidyltransferase, mitochondrial (PGS1); EC 2.7.8.5
6. Water + PGP(i-12:0/i-22:0) => PG(i-12:0/i-22:0) + Phosphate; catalyst: Phosphatidylglycerophosphatase and protein-tyrosine phosphatase 1 (PTPMT1)
7. PG(i-12:0/i-22:0) + CDP-DG(i-19:0/a-21:0) => Cytidine monophosphate + CL(i-12:0/i-22:0/i-19:0/a-21:0); catalyst: Cardiolipin synthase (CRLS1)

## Linked pathways
Glycolysis via Dihydroxyacetone phosphate

## Proteins
Phosphatidate cytidylyltransferase 2 (CDS2, O95674); Cardiolipin synthase (CRLS1, Q9UJA2); CDP-diacylglycerol--glycerol-3-phosphate 3-phosphatidyltransferase, mitochondrial (PGS1, Q32NB8); Glycerol-3-phosphate acyltransferase 1, mitochondrial (GPAM, Q9HCL2); Glycerol-3-phosphate dehydrogenase [NAD(+)], cytoplasmic (GPD1, P21695); Phosphatidylglycerophosphatase and protein-tyrosine phosphatase 1 (PTPMT1, Q8WUK0); 1-acyl-sn-glycerol-3-phosphate acyltransferase epsilon (AGPAT5, Q9NUQ2)

## Metabolites
CDP-DG(i-12:0/i-22:0); CDP-DG(i-19:0/a-21:0); CL(i-12:0/i-22:0/i-19:0/a-21:0); Coenzyme A; Cytidine monophosphate; Cytidine triphosphate; Dihydroxyacetone phosphate; Glycerol 3-phosphate; Hydrogen Ion; Isodocosanoyl-CoA; Isododecanoyl-CoA; LPA(i-12:0/0:0); NAD; NADH; PA(i-12:0/i-22:0); PG(i-12:0/i-22:0); PGP(i-12:0/i-22:0); Phosphate; Pyrophosphate; Water

## References
PMID 16678169, PMID 21173190, PMID 22409430, PMID 18238778, PMID 16460752, PMID 24549054, PMID 7772607, PMID 14702039, PMID 17974005